Pathway: ATP-dependent chromatin remodeling - Trichoderma reesei QM6a
KEGG pathway tre03082
Organism: Trichoderma reesei QM6a (Eukaryotes > Fungi > Ascomycetes > Sordariomycetes)
Genes are placed on KEGG's reference pathway by orthology. The organism may not use every step.
Class: Genetic Information Processing > Chromosome

Genes
- TRIREDRAFT_57608: hypothetical protein [K11654; EC 5.6.2.-]
- TRIREDRAFT_108421: hypothetical protein [K02326; EC 2.7.7.7]
- TRIREDRAFT_103311: hypothetical protein [K10752]
- TRIREDRAFT_48386: hypothetical protein [K06067; EC 3.5.1.98]
- TRIREDRAFT_54670: hypothetical protein [K11648]
- TRIREDRAFT_21557: chromatin remodelling factor-like protein [K11649]
- TRIREDRAFT_80835: hypothetical protein [K11650]
- TRIREDRAFT_50539: hypothetical protein [K11665; EC 5.6.2.-]
- TRIREDRAFT_2373: hypothetical protein [K11667]
- TRIREDRAFT_61258: hypothetical protein [K05610; EC 3.4.19.12]
- TRIREDRAFT_80400: hypothetical protein [K05610; EC 3.4.19.12]
- TRIREDRAFT_44097: hypothetical protein [K04499; EC 5.6.2.4]
- TRIREDRAFT_21250: hypothetical protein [K11338; EC 5.6.2.3]
- TRIREDRAFT_2374: actin-like protein [K11672]
- TRIREDRAFT_61541: hypothetical protein [K11673]
- TRIREDRAFT_74381: hypothetical protein [K11675]
- TRIREDRAFT_110507: hypothetical protein [K11676]
- TRIREDRAFT_76330: hypothetical protein [K03140]
- TRIREDRAFT_122701: hypothetical protein [K11400]
- TRIREDRAFT_75316: hypothetical protein [K11661; EC 5.6.2.-]
- TRIREDRAFT_63442: hypothetical protein [K11324]
- TRIREDRAFT_107567: hypothetical protein [K11664]
- hh2a (TRIREDRAFT_121522): histone H2A [K11251]
- TRIREDRAFT_124052: hypothetical protein [K11251]
- TRIREDRAFT_77541: actin-like protein [K11662]
- TRIREDRAFT_63632: hypothetical protein [K11663]
- TRIREDRAFT_77251: hypothetical protein [K08874]
- TRIREDRAFT_62071: hypothetical protein [K11339]
- TRIREDRAFT_55993: hypothetical protein [K11343]
- TRIREDRAFT_81865: hypothetical protein [K11322]
- TRIREDRAFT_104541: hypothetical protein [K11344]
- TRIREDRAFT_21542: hypothetical protein [K11304; EC 2.3.1.48]
